# Metabolic pathways - Methylococcus capsulatus (part 1 of 7)
KEGG pathway mca01100
Organism: Methylococcus capsulatus (Prokaryotes > Bacteria > other Gammaproteobacteria > Methylococcus)
Derived from the reference map by orthology, which does not show that the pathway is active here.
Class: Pathway map

## Fatty acid biosynthesis, elongation (module M00083, complete in this genome)
(1) Acetyl-[acyl-carrier protein] + Malonyl-[acyl-carrier protein] <=> Acetoacetyl-[acp]. Acetyl-[acyl-carrier protein] + Malonyl-[acyl-carrier protein] <=> Acetoacetyl-[acp] + CO2 + Acyl-carrier protein (R04355, EC 2.3.1.179, 2.3.1.41). Catalysed by 3-oxoacyl-[acyl-carrier-protein] synthase I: MCA0924, fabB (MCA2879); 3-oxoacyl-[acyl-carrier-protein] synthase II: fabF (MCA1999).
(2) Acetoacetyl-[acp] <=> (3R)-3-Hydroxybutanoyl-[acyl-carrier protein]. (3R)-3-Hydroxybutanoyl-[acyl-carrier protein] + NADP+ <=> Acetoacetyl-[acp] + NADPH + H+ (R04533, EC 1.1.1.100). Catalysed by 3-oxoacyl-[acyl-carrier protein] reductase: MCA0927, fabG (MCA2001).
(3) (3R)-3-Hydroxybutanoyl-[acyl-carrier protein] <=> But-2-enoyl-[acyl-carrier protein]. (3R)-3-Hydroxybutanoyl-[acyl-carrier protein] <=> But-2-enoyl-[acyl-carrier protein] + H2O (R04428, EC 4.2.1.59). Catalysed by 3-hydroxyacyl-[acyl-carrier protein] dehydratase / trans-2-decenoyl-[acyl-carrier protein] isomerase: fabA (MCA2878); 3-hydroxyacyl-[acyl-carrier-protein] dehydratase: fabZ (MCA2445).
(4) But-2-enoyl-[acyl-carrier protein] <=> Butyryl-[acp]. Butyryl-[acp] + NAD+ <=> But-2-enoyl-[acyl-carrier protein] + NADH + H+ (R04429, EC 1.3.1.9). Catalysed by enoyl-[acyl-carrier protein] reductase I: fabI (MCA1263). Alternatively: Butyryl-[acp] + NADP+ <=> But-2-enoyl-[acyl-carrier protein] + NADPH + H+ (R04430, EC 1.3.1.10). Catalysed by enoyl-[acyl-carrier protein] reductase I: fabI.
(5) Butyryl-[acp] + Malonyl-[acyl-carrier protein] <=> 3-Oxohexanoyl-[acp]. Butyryl-[acp] + Malonyl-[acyl-carrier protein] <=> 3-Oxohexanoyl-[acp] + CO2 + Acyl-carrier protein (R04952, EC 2.3.1.179, 2.3.1.41). Catalysed by 3-oxoacyl-[acyl-carrier-protein] synthase I: MCA0924, fabB; 3-oxoacyl-[acyl-carrier-protein] synthase II: fabF.
(6) 3-Oxohexanoyl-[acp] <=> (3R)-3-Hydroxyhexanoyl-[acyl-carrier protein]. (3R)-3-Hydroxyhexanoyl-[acyl-carrier protein] + NADP+ <=> 3-Oxohexanoyl-[acp] + NADPH + H+ (R04953, EC 1.1.1.100). Catalysed by 3-oxoacyl-[acyl-carrier protein] reductase: MCA0927, fabG.
(7) (3R)-3-Hydroxyhexanoyl-[acyl-carrier protein] <=> trans-Hex-2-enoyl-[acp]. (3R)-3-Hydroxyhexanoyl-[acyl-carrier protein] <=> trans-Hex-2-enoyl-[acp] + H2O (R04954, EC 4.2.1.59). Catalysed by 3-hydroxyacyl-[acyl-carrier protein] dehydratase / trans-2-decenoyl-[acyl-carrier protein] isomerase: fabA; 3-hydroxyacyl-[acyl-carrier-protein] dehydratase: fabZ.
(8) trans-Hex-2-enoyl-[acp] <=> Hexanoyl-[acp]. Hexanoyl-[acp] + NAD+ <=> trans-Hex-2-enoyl-[acp] + NADH + H+ (R04955, EC 1.3.1.9). Catalysed by enoyl-[acyl-carrier protein] reductase I: fabI. Alternatively: Hexanoyl-[acp] + NADP+ <=> trans-Hex-2-enoyl-[acp] + NADPH + H+ (R04956, EC 1.3.1.10). Catalysed by enoyl-[acyl-carrier protein] reductase I: fabI.
(9) Hexanoyl-[acp] + Malonyl-[acyl-carrier protein] <=> 3-Oxooctanoyl-[acp]. Hexanoyl-[acp] + Malonyl-[acyl-carrier protein] <=> 3-Oxooctanoyl-[acp] + CO2 + Acyl-carrier protein (R04957, EC 2.3.1.179, 2.3.1.41). Catalysed by 3-oxoacyl-[acyl-carrier-protein] synthase I: MCA0924, fabB; 3-oxoacyl-[acyl-carrier-protein] synthase II: fabF.
(10) 3-Oxooctanoyl-[acp] <=> (3R)-3-Hydroxyoctanoyl-[acyl-carrier protein]. (3R)-3-Hydroxyoctanoyl-[acyl-carrier protein] + NADP+ <=> 3-Oxooctanoyl-[acp] + NADPH + H+ (R04536, EC 1.1.1.100). Catalysed by 3-oxoacyl-[acyl-carrier protein] reductase: MCA0927, fabG.
(11) (3R)-3-Hydroxyoctanoyl-[acyl-carrier protein] <=> trans-Oct-2-enoyl-[acp]. (3R)-3-Hydroxyoctanoyl-[acyl-carrier protein] <=> trans-Oct-2-enoyl-[acp] + H2O (R04537, EC 4.2.1.59). Catalysed by 3-hydroxyacyl-[acyl-carrier protein] dehydratase / trans-2-decenoyl-[acyl-carrier protein] isomerase: fabA; 3-hydroxyacyl-[acyl-carrier-protein] dehydratase: fabZ.
(12) trans-Oct-2-enoyl-[acp] <=> Octanoyl-[acp]. Octanoyl-[acp] + NAD+ <=> trans-Oct-2-enoyl-[acp] + NADH + H+ (R04958, EC 1.3.1.9). Catalysed by enoyl-[acyl-carrier protein] reductase I: fabI. Alternatively: Octanoyl-[acp] + NADP+ <=> trans-Oct-2-enoyl-[acp] + NADPH + H+ (R04959, EC 1.3.1.10). Catalysed by enoyl-[acyl-carrier protein] reductase I: fabI.
(13) Octanoyl-[acp] + Malonyl-[acyl-carrier protein] <=> 3-Oxodecanoyl-[acp]. Octanoyl-[acp] + Malonyl-[acyl-carrier protein] <=> 3-Oxodecanoyl-[acp] + CO2 + Acyl-carrier protein (R04960, EC 2.3.1.179, 2.3.1.41). Catalysed by 3-oxoacyl-[acyl-carrier-protein] synthase I: MCA0924, fabB; 3-oxoacyl-[acyl-carrier-protein] synthase II: fabF.
(14) 3-Oxodecanoyl-[acp] <=> (3R)-3-Hydroxydecanoyl-[acyl-carrier protein]. (3R)-3-Hydroxydecanoyl-[acyl-carrier protein] + NADP+ <=> 3-Oxodecanoyl-[acp] + NADPH (R04534, EC 1.1.1.100). Catalysed by 3-oxoacyl-[acyl-carrier protein] reductase: MCA0927, fabG.
(15) (3R)-3-Hydroxydecanoyl-[acyl-carrier protein] <=> trans-Dec-2-enoyl-[acp]. (3R)-3-Hydroxydecanoyl-[acyl-carrier protein] <=> trans-Dec-2-enoyl-[acp] + H2O (R04535, EC 4.2.1.59). Catalysed by 3-hydroxyacyl-[acyl-carrier protein] dehydratase / trans-2-decenoyl-[acyl-carrier protein] isomerase: fabA; 3-hydroxyacyl-[acyl-carrier-protein] dehydratase: fabZ.
(16) trans-Dec-2-enoyl-[acp] <=> Decanoyl-[acp]. Decanoyl-[acp] + NAD+ <=> trans-Dec-2-enoyl-[acp] + NADH + H+ (R04961, EC 1.3.1.9). Catalysed by enoyl-[acyl-carrier protein] reductase I: fabI. Alternatively: Decanoyl-[acp] + NADP+ <=> trans-Dec-2-enoyl-[acp] + NADPH + H+ (R04962, EC 1.3.1.10). Catalysed by enoyl-[acyl-carrier protein] reductase I: fabI.
(17) Decanoyl-[acp] + Malonyl-[acyl-carrier protein] <=> 3-Oxododecanoyl-[acp]. Decanoyl-[acp] + Malonyl-[acyl-carrier protein] <=> 3-Oxododecanoyl-[acp] + CO2 + Acyl-carrier protein (R04963, EC 2.3.1.179, 2.3.1.41). Catalysed by 3-oxoacyl-[acyl-carrier-protein] synthase I: MCA0924, fabB; 3-oxoacyl-[acyl-carrier-protein] synthase II: fabF.
(18) 3-Oxododecanoyl-[acp] <=> (3R)-3-Hydroxydodecanoyl-[acyl-carrier protein]. (3R)-3-Hydroxydodecanoyl-[acyl-carrier protein] + NADP+ <=> 3-Oxododecanoyl-[acp] + NADPH + H+ (R04964, EC 1.1.1.100). Catalysed by 3-oxoacyl-[acyl-carrier protein] reductase: MCA0927, fabG.
(19) (3R)-3-Hydroxydodecanoyl-[acyl-carrier protein] <=> trans-Dodec-2-enoyl-[acp]. (3R)-3-Hydroxydodecanoyl-[acyl-carrier protein] <=> trans-Dodec-2-enoyl-[acp] + H2O (R04965, EC 4.2.1.59). Catalysed by 3-hydroxyacyl-[acyl-carrier protein] dehydratase / trans-2-decenoyl-[acyl-carrier protein] isomerase: fabA; 3-hydroxyacyl-[acyl-carrier-protein] dehydratase: fabZ.
(20) trans-Dodec-2-enoyl-[acp] <=> Dodecanoyl-[acyl-carrier protein]. Dodecanoyl-[acyl-carrier protein] + NAD+ <=> trans-Dodec-2-enoyl-[acp] + NADH + H+ (R04724, EC 1.3.1.9). Catalysed by enoyl-[acyl-carrier protein] reductase I: fabI. Alternatively: Dodecanoyl-[acyl-carrier protein] + NADP+ <=> trans-Dodec-2-enoyl-[acp] + NADPH + H+ (R04725, EC 1.3.1.10). Catalysed by enoyl-[acyl-carrier protein] reductase I: fabI.
(21) Dodecanoyl-[acyl-carrier protein] + Malonyl-[acyl-carrier protein] <=> 3-Oxotetradecanoyl-[acp]. Dodecanoyl-[acyl-carrier protein] + Malonyl-[acyl-carrier protein] <=> 3-Oxotetradecanoyl-[acp] + CO2 + Acyl-carrier protein (R04726, EC 2.3.1.179, 2.3.1.41). Catalysed by 3-oxoacyl-[acyl-carrier-protein] synthase I: MCA0924, fabB; 3-oxoacyl-[acyl-carrier-protein] synthase II: fabF.
(22) 3-Oxotetradecanoyl-[acp] <=> (3R)-3-Hydroxytetradecanoyl-[acyl-carrier protein]. (3R)-3-Hydroxytetradecanoyl-[acyl-carrier protein] + NADP+ <=> 3-Oxotetradecanoyl-[acp] + NADPH + H+ (R04566, EC 1.1.1.100). Catalysed by 3-oxoacyl-[acyl-carrier protein] reductase: MCA0927, fabG.
(23) (3R)-3-Hydroxytetradecanoyl-[acyl-carrier protein] <=> trans-Tetradec-2-enoyl-[acp]. (3R)-3-Hydroxytetradecanoyl-[acyl-carrier protein] <=> trans-Tetradec-2-enoyl-[acp] + H2O (R04568, EC 4.2.1.59). Catalysed by 3-hydroxyacyl-[acyl-carrier protein] dehydratase / trans-2-decenoyl-[acyl-carrier protein] isomerase: fabA; 3-hydroxyacyl-[acyl-carrier-protein] dehydratase: fabZ.
(24) trans-Tetradec-2-enoyl-[acp] <=> Tetradecanoyl-[acp]. Tetradecanoyl-[acp] + NAD+ <=> trans-Tetradec-2-enoyl-[acp] + NADH + H+ (R04966, EC 1.3.1.9). Catalysed by enoyl-[acyl-carrier protein] reductase I: fabI. Alternatively: Tetradecanoyl-[acp] + NADP+ <=> trans-Tetradec-2-enoyl-[acp] + NADPH + H+ (R04967, EC 1.3.1.10). Catalysed by enoyl-[acyl-carrier protein] reductase I: fabI.
(25) Tetradecanoyl-[acp] + Malonyl-[acyl-carrier protein] <=> 3-Oxohexadecanoyl-[acp]. Tetradecanoyl-[acp] + Malonyl-[acyl-carrier protein] <=> 3-Oxohexadecanoyl-[acp] + CO2 + Acyl-carrier protein (R04968, EC 2.3.1.179, 2.3.1.41). Catalysed by 3-oxoacyl-[acyl-carrier-protein] synthase I: MCA0924, fabB; 3-oxoacyl-[acyl-carrier-protein] synthase II: fabF.
(26) 3-Oxohexadecanoyl-[acp] <=> (3R)-3-Hydroxypalmitoyl-[acyl-carrier protein]. (3R)-3-Hydroxypalmitoyl-[acyl-carrier protein] + NADP+ <=> 3-Oxohexadecanoyl-[acp] + NADPH + H+ (R04543, EC 1.1.1.100). Catalysed by 3-oxoacyl-[acyl-carrier protein] reductase: MCA0927, fabG.
(27) (3R)-3-Hydroxypalmitoyl-[acyl-carrier protein] <=> trans-Hexadec-2-enoyl-[acp]. (3R)-3-Hydroxypalmitoyl-[acyl-carrier protein] <=> trans-Hexadec-2-enoyl-[acp] + H2O (R04544, EC 4.2.1.59). Catalysed by 3-hydroxyacyl-[acyl-carrier protein] dehydratase / trans-2-decenoyl-[acyl-carrier protein] isomerase: fabA; 3-hydroxyacyl-[acyl-carrier-protein] dehydratase: fabZ.
(28) trans-Hexadec-2-enoyl-[acp] <=> Hexadecanoyl-[acp]. Hexadecanoyl-[acp] + NAD+ <=> trans-Hexadec-2-enoyl-[acp] + NADH + H+ (R04969, EC 1.3.1.9). Catalysed by enoyl-[acyl-carrier protein] reductase I: fabI. Alternatively: Hexadecanoyl-[acp] + NADP+ <=> trans-Hexadec-2-enoyl-[acp] + NADPH + H+ (R04970, EC 1.3.1.10). Catalysed by enoyl-[acyl-carrier protein] reductase I: fabI.

## Tetrahydrofolate biosynthesis, GTP => THF (module M00126, complete in this genome)
(1) GTP <=> Formamidopyrimidine nucleoside triphosphate. GTP + H2O <=> Formamidopyrimidine nucleoside triphosphate (R00428, EC 3.5.4.16). Catalysed by GTP cyclohydrolase IA: folE (MCA1670); GTP cyclohydrolase IB: MCA2318.
(2) Formamidopyrimidine nucleoside triphosphate <=> 2,5-Diaminopyrimidine nucleoside triphosphate. Formamidopyrimidine nucleoside triphosphate + H2O <=> 2,5-Diaminopyrimidine nucleoside triphosphate + Formate (R05046, EC 3.5.4.16). Catalysed by GTP cyclohydrolase IA: folE; GTP cyclohydrolase IB: MCA2318.
(3) 2,5-Diaminopyrimidine nucleoside triphosphate <=> 2,5-Diamino-6-(5'-triphosphoryl-3',4'-trihydroxy-2'-oxopentyl)-amino-4-oxopyrimidine (R05048, EC 3.5.4.16). Catalysed by GTP cyclohydrolase IA: folE; GTP cyclohydrolase IB: MCA2318.
(4) 2,5-Diamino-6-(5'-triphosphoryl-3',4'-trihydroxy-2'-oxopentyl)-amino-4-oxopyrimidine <=> 7,8-Dihydroneopterin 3'-triphosphate. 7,8-Dihydroneopterin 3'-triphosphate + H2O <=> 2,5-Diamino-6-(5'-triphosphoryl-3',4'-trihydroxy-2'-oxopentyl)-amino-4-oxopyrimidine (R04639, EC 3.5.4.16). Catalysed by GTP cyclohydrolase IA: folE; GTP cyclohydrolase IB: MCA2318.
(5) 7,8-Dihydroneopterin 3'-triphosphate <=> Dihydroneopterin phosphate. Reaction R04638. No gene is listed for this step.
(6) Dihydroneopterin phosphate <=> 7,8-Dihydroneopterin. Reaction R04621. No gene is listed for this step.
- Alternative to steps 5-6: 7,8-Dihydroneopterin 3'-triphosphate <=> 7,8-Dihydroneopterin. 7,8-Dihydroneopterin 3'-triphosphate + 3 H2O <=> 7,8-Dihydroneopterin + 3 Orthophosphate (R04620, EC 3.1.3.1). Catalysed by alkaline phosphatase: MCA2187; alkaline phosphatase D: MCA0221.
(7) 7,8-Dihydroneopterin <=> 6-(Hydroxymethyl)-7,8-dihydropterin. 7,8-Dihydroneopterin <=> Glycolaldehyde + 6-(Hydroxymethyl)-7,8-dihydropterin (R03504, EC 4.1.2.25). Catalysed by 7,8-dihydroneopterin aldolase/epimerase/oxygenase: folB (MCA2988).
(8) 6-(Hydroxymethyl)-7,8-dihydropterin <=> 6-Hydroxymethyl-7,8-dihydropterin diphosphate. ATP + 6-(Hydroxymethyl)-7,8-dihydropterin <=> AMP + 6-Hydroxymethyl-7,8-dihydropterin diphosphate (R03503, EC 2.7.6.3). Catalysed by 2-amino-4-hydroxy-6-hydroxymethyldihydropteridine diphosphokinase: folK-1 (MCA2313), folK-2 (MCA2987).
(9) From the product of step 7: 6-(Hydroxymethyl)-7,8-dihydropterin <=> Dihydropteroate. 6-(Hydroxymethyl)-7,8-dihydropterin + 4-Aminobenzoate <=> Dihydropteroate + H2O (R03066, EC 2.5.1.15). Catalysed by dihydropteroate synthase: folP (MCA2317).
(10) From the product of step 8: 6-Hydroxymethyl-7,8-dihydropterin diphosphate <=> Dihydropteroate. 6-Hydroxymethyl-7,8-dihydropterin diphosphate + 4-Aminobenzoate <=> Diphosphate + Dihydropteroate (R03067, EC 2.5.1.15). Catalysed by dihydropteroate synthase: folP.
(11) Dihydropteroate <=> Dihydrofolate. ATP + Dihydropteroate + L-Glutamate <=> ADP + Orthophosphate + Dihydrofolate (R02237, EC 6.3.2.12, 6.3.2.17). Catalysed by dihydrofolate synthase / folylpolyglutamate synthase: folC (MCA2492).
(12) Dihydrofolate <=> Tetrahydrofolate. Tetrahydrofolate + NAD+ <=> Dihydrofolate + NADH + H+ (R00936, EC 1.5.1.3). Catalysed by dihydrofolate reductase: folA (MCA2729). Alternatively: Tetrahydrofolate + NADP+ <=> Dihydrofolate + NADPH + H+ (R00939, EC 1.5.1.3). Catalysed by dihydrofolate reductase: folA.

## Pentose phosphate pathway (Pentose phosphate cycle) (module M00004, complete in this genome)
(1) beta-D-Glucose 6-phosphate <=> D-Glucono-1,5-lactone 6-phosphate. beta-D-Glucose 6-phosphate + NADP+ <=> D-Glucono-1,5-lactone 6-phosphate + NADPH + H+ (R02736, EC 1.1.1.363, 1.1.1.49). Catalysed by glucose-6-phosphate 1-dehydrogenase: zwf-1 (MCA0025), zwf-2 (MCA2971). Alternatively: beta-D-Glucose 6-phosphate + NAD+ <=> D-Glucono-1,5-lactone 6-phosphate + NADH + H+ (R10907, EC 1.1.1.363). Catalysed by glucose-6-phosphate 1-dehydrogenase: zwf-1, zwf-2.
(2) D-Glucono-1,5-lactone 6-phosphate <=> 6-Phospho-D-gluconate. D-Glucono-1,5-lactone 6-phosphate + H2O <=> 6-Phospho-D-gluconate (R02035, EC 3.1.1.31). Catalysed by 6-phosphogluconolactonase: pgl-1 (MCA0024), pgl-2 (MCA2970).
(3) 6-Phospho-D-gluconate <=> D-Ribulose 5-phosphate. 6-Phospho-D-gluconate + NADP+ <=> D-Ribulose 5-phosphate + CO2 + NADPH + H+ (R01528, EC 1.1.1.44). Catalysed by 6-phosphogluconate dehydrogenase: gnd (MCA1950). Alternatively: 6-Phospho-D-gluconate + NAD+ <=> D-Ribulose 5-phosphate + CO2 + NADH + H+ (R10221, EC 1.1.1.343). Catalysed by 6-phosphogluconate dehydrogenase: gnd.
(4) D-Ribulose 5-phosphate <=> D-Xylulose 5-phosphate (R01529, EC 5.1.3.1). Catalysed by ribulose-phosphate 3-epimerase: rpe (MCA2582).
(5) From the product of step 3: D-Ribulose 5-phosphate <=> D-Ribose 5-phosphate. D-Ribose 5-phosphate <=> D-Ribulose 5-phosphate (R01056, EC 5.3.1.6). Catalysed by ribose 5-phosphate isomerase A: rpiA (MCA0355); ribose 5-phosphate isomerase B: rpiB (MCA0043).
(6) D-Ribose 5-phosphate + D-Xylulose 5-phosphate <=> Sedoheptulose 7-phosphate + D-Glyceraldehyde 3-phosphate. Sedoheptulose 7-phosphate + D-Glyceraldehyde 3-phosphate <=> D-Ribose 5-phosphate + D-Xylulose 5-phosphate (R01641, EC 2.2.1.1). Catalysed by transketolase: tkt-1 (MCA3040), tkt-2 (MCA3046).
(7) Sedoheptulose 7-phosphate + D-Glyceraldehyde 3-phosphate <=> D-Erythrose 4-phosphate + D-Fructose 6-phosphate (R08575, EC 2.2.1.2). Catalysed by transaldolase: tal (MCA3045).
(8) D-Erythrose 4-phosphate + D-Xylulose 5-phosphate <=> D-Fructose 6-phosphate + D-Glyceraldehyde 3-phosphate. D-Fructose 6-phosphate + D-Glyceraldehyde 3-phosphate <=> D-Erythrose 4-phosphate + D-Xylulose 5-phosphate (R01067, EC 2.2.1.1). Catalysed by transketolase: tkt-1, tkt-2.
(9) D-Fructose 6-phosphate <=> alpha-D-Glucose 6-phosphate. alpha-D-Glucose 6-phosphate <=> D-Fructose 6-phosphate (R13199, EC 5.3.1.9). Catalysed by glucose-6-phosphate isomerase: pgi (MCA1247).
(10) alpha-D-Glucose 6-phosphate <=> beta-D-Glucose 6-phosphate (R02739, EC 5.3.1.9). Catalysed by glucose-6-phosphate isomerase: pgi.

## Valine/isoleucine biosynthesis, pyruvate => valine / 2-oxobutanoate => isoleucine (module M00019, complete in this genome)
(1) Pyruvate <=> (S)-2-Acetolactate. (S)-2-Acetolactate + CO2 <=> 2 Pyruvate (R00226, EC 2.2.1.6). Catalysed by acetolactate synthase I/II/III large subunit: ilvK (MCA1837), ilvB (MCA2270); acetolactate synthase I/III small subunit: ilvN (MCA2271).
(2) (S)-2-Acetolactate <=> 3-Hydroxy-3-methyl-2-oxobutanoic acid (R05071, EC 1.1.1.86). Catalysed by ketol-acid reductoisomerase: ilvC (MCA2272).
(3) 3-Hydroxy-3-methyl-2-oxobutanoic acid => (R)-2,3-Dihydroxy-3-methylbutanoate. (R)-2,3-Dihydroxy-3-methylbutanoate + NADP+ <=> 3-Hydroxy-3-methyl-2-oxobutanoic acid + NADPH + H+ (R04440, EC 1.1.1.86). Catalysed by ketol-acid reductoisomerase: ilvC.
- Alternative to steps 2-3: (S)-2-Acetolactate => (R)-2,3-Dihydroxy-3-methylbutanoate. (R)-2,3-Dihydroxy-3-methylbutanoate + NADP+ <=> (S)-2-Acetolactate + NADPH + H+ (R04439, EC 1.1.1.86). Catalysed by ketol-acid reductoisomerase: ilvC.
(4) (R)-2,3-Dihydroxy-3-methylbutanoate <=> 3-Methyl-2-oxobutanoic acid. (R)-2,3-Dihydroxy-3-methylbutanoate <=> 3-Methyl-2-oxobutanoic acid + H2O (R04441, EC 4.2.1.9). Catalysed by dihydroxy-acid dehydratase: ilvD (MCA2082).
(5) 3-Methyl-2-oxobutanoic acid <=> L-Valine. L-Valine + 2-Oxoglutarate <=> 3-Methyl-2-oxobutanoic acid + L-Glutamate (R01214, EC 2.6.1.42). Catalysed by branched-chain amino acid aminotransferase: ilvE (MCA2344).
(6) New starting compound: 2-Oxobutanoate <=> (S)-2-Aceto-2-hydroxybutanoate. Pyruvate + 2-Oxobutanoate <=> (S)-2-Aceto-2-hydroxybutanoate + CO2 (R08648, EC 2.2.1.6). Catalysed by acetolactate synthase I/II/III large subunit: ilvK, ilvB; acetolactate synthase I/III small subunit: ilvN.
(7) (S)-2-Aceto-2-hydroxybutanoate <=> (R)-3-Hydroxy-3-methyl-2-oxopentanoate (R05069, EC 1.1.1.86). Catalysed by ketol-acid reductoisomerase: ilvC.
(8) (R)-3-Hydroxy-3-methyl-2-oxopentanoate => (R)-2,3-Dihydroxy-3-methylpentanoate. (R)-2,3-Dihydroxy-3-methylpentanoate + NADP+ <=> (R)-3-Hydroxy-3-methyl-2-oxopentanoate + NADPH + H+ (R05068, EC 1.1.1.86). Catalysed by ketol-acid reductoisomerase: ilvC.
(9) (R)-2,3-Dihydroxy-3-methylpentanoate <=> (S)-3-Methyl-2-oxopentanoic acid. (R)-2,3-Dihydroxy-3-methylpentanoate <=> (S)-3-Methyl-2-oxopentanoic acid + H2O (R05070, EC 4.2.1.9). Catalysed by dihydroxy-acid dehydratase: ilvD.
(10) (S)-3-Methyl-2-oxopentanoic acid <=> L-Isoleucine. L-Isoleucine + 2-Oxoglutarate <=> (S)-3-Methyl-2-oxopentanoic acid + L-Glutamate (R02199, EC 2.6.1.42). Catalysed by branched-chain amino acid aminotransferase: ilvE.

## De novo purine biosynthesis, PRPP + glutamine => IMP (module M00048, complete in this genome)
(1) 5-Phospho-alpha-D-ribose 1-diphosphate + L-Glutamine <=> 5-Phosphoribosylamine. 5-Phosphoribosylamine + Diphosphate + L-Glutamate <=> L-Glutamine + 5-Phospho-alpha-D-ribose 1-diphosphate + H2O (R01072, EC 2.4.2.14). Catalysed by amidophosphoribosyltransferase: purF (MCA2489).
(2) 5-Phosphoribosylamine <=> 5'-Phosphoribosylglycinamide. ATP + 5-Phosphoribosylamine + Glycine <=> ADP + Orthophosphate + 5'-Phosphoribosylglycinamide (R04144, EC 6.3.4.13). Catalysed by phosphoribosylamine---glycine ligase: purD (MCA0361).
(3) 5'-Phosphoribosylglycinamide <=> 5'-Phosphoribosyl-N-formylglycinamide. Formate + ATP + 5'-Phosphoribosylglycinamide <=> ADP + Orthophosphate + 5'-Phosphoribosyl-N-formylglycinamide (R06974, EC 6.3.1.21). Catalysed by phosphoribosylglycinamide formyltransferase 2: purT (MCA2009).
(4) 5'-Phosphoribosyl-N-formylglycinamide <=> 2-(Formamido)-N1-(5'-phosphoribosyl)acetamidine. ATP + 5'-Phosphoribosyl-N-formylglycinamide + L-Glutamine + H2O <=> ADP + Orthophosphate + 2-(Formamido)-N1-(5'-phosphoribosyl)acetamidine + L-Glutamate (R04463, EC 6.3.5.3). Catalysed by phosphoribosylformylglycinamidine synthase: purL (MCA0673).
(5) 2-(Formamido)-N1-(5'-phosphoribosyl)acetamidine <=> Aminoimidazole ribotide. ATP + 2-(Formamido)-N1-(5'-phosphoribosyl)acetamidine <=> ADP + Orthophosphate + Aminoimidazole ribotide (R04208, EC 6.3.3.1). Catalysed by phosphoribosylformylglycinamidine cyclo-ligase: purM (MCA0373).
(6) Aminoimidazole ribotide <=> 5-Carboxyamino-1-(5-phospho-D-ribosyl)imidazole. ATP + Aminoimidazole ribotide + HCO3- <=> ADP + Orthophosphate + 5-Carboxyamino-1-(5-phospho-D-ribosyl)imidazole (R07404, EC 6.3.4.18). Catalysed by 5-(carboxyamino)imidazole ribonucleotide synthase: purK (MCA2529).
(7) 5-Carboxyamino-1-(5-phospho-D-ribosyl)imidazole <=> 1-(5-Phospho-D-ribosyl)-5-amino-4-imidazolecarboxylate (R07405, EC 5.4.99.18). Catalysed by 5-(carboxyamino)imidazole ribonucleotide mutase: purE (MCA2530).
(8) 1-(5-Phospho-D-ribosyl)-5-amino-4-imidazolecarboxylate <=> 1-(5'-Phosphoribosyl)-5-amino-4-(N-succinocarboxamide)-imidazole. ATP + 1-(5-Phospho-D-ribosyl)-5-amino-4-imidazolecarboxylate + L-Aspartate <=> ADP + Orthophosphate + 1-(5'-Phosphoribosyl)-5-amino-4-(N-succinocarboxamide)-imidazole (R04591, EC 6.3.2.6). Catalysed by phosphoribosylaminoimidazole-succinocarboxamide synthase: purC (MCA0021).
(9) 1-(5'-Phosphoribosyl)-5-amino-4-(N-succinocarboxamide)-imidazole <=> 1-(5'-Phosphoribosyl)-5-amino-4-imidazolecarboxamide. 1-(5'-Phosphoribosyl)-5-amino-4-(N-succinocarboxamide)-imidazole <=> Fumarate + 1-(5'-Phosphoribosyl)-5-amino-4-imidazolecarboxamide (R04559, EC 4.3.2.2). Catalysed by adenylosuccinate lyase: purB (MCA1784).
(10) 1-(5'-Phosphoribosyl)-5-amino-4-imidazolecarboxamide <=> 1-(5'-Phosphoribosyl)-5-formamido-4-imidazolecarboxamide. 10-Formyltetrahydrofolate + 1-(5'-Phosphoribosyl)-5-amino-4-imidazolecarboxamide <=> Tetrahydrofolate + 1-(5'-Phosphoribosyl)-5-formamido-4-imidazolecarboxamide (R04560, EC 2.1.2.3). Catalysed by phosphoribosylaminoimidazolecarboxamide formyltransferase / IMP cyclohydrolase: purH (MCA1747).
(11) 1-(5'-Phosphoribosyl)-5-formamido-4-imidazolecarboxamide <=> IMP. IMP + H2O <=> 1-(5'-Phosphoribosyl)-5-formamido-4-imidazolecarboxamide (R01127, EC 3.5.4.10). Catalysed by phosphoribosylaminoimidazolecarboxamide formyltransferase / IMP cyclohydrolase: purH.

## Heme biosynthesis, plants and bacteria, glutamate => heme (module M00121, complete in this genome)
(1) L-Glutamate <=> L-Glutamyl-tRNA(Glu). tRNA(Glu) + L-Glutamate + ATP <=> L-Glutamyl-tRNA(Glu) + Diphosphate + AMP (R05578, EC 6.1.1.17, 6.1.1.24). Catalysed by glutamyl-tRNA synthetase: gltX-2 (MCA1234); nondiscriminating glutamyl-tRNA synthetase: gltX-1 (MCA0510).
(2) L-Glutamyl-tRNA(Glu) <=> (S)-4-Amino-5-oxopentanoate. L-Glutamyl-tRNA(Glu) + NADPH + H+ <=> (S)-4-Amino-5-oxopentanoate + tRNA(Glu) + NADP+ (R04109, EC 1.2.1.70). Catalysed by glutamyl-tRNA reductase: hemA (MCA1052).
(3) (S)-4-Amino-5-oxopentanoate <=> 5-Aminolevulinate. 5-Aminolevulinate <=> (S)-4-Amino-5-oxopentanoate (R02272, EC 5.4.3.8). Catalysed by glutamate-1-semialdehyde 2,1-aminomutase: hemL (MCA0054).
(4) 5-Aminolevulinate <=> Porphobilinogen. 2 5-Aminolevulinate <=> Porphobilinogen + 2 H2O (R00036, EC 4.2.1.24). Catalysed by porphobilinogen synthase: hemB (MCA2793).
(5) Porphobilinogen <=> Hydroxymethylbilane. 4 Porphobilinogen + H2O <=> Hydroxymethylbilane + 4 Ammonia (R00084, EC 2.5.1.61). Catalysed by hydroxymethylbilane synthase: hemC (MCA3060).
(6) Hydroxymethylbilane <=> Uroporphyrinogen III. Hydroxymethylbilane <=> Uroporphyrinogen III + H2O (R03165, EC 4.2.1.75). Catalysed by uroporphyrinogen III methyltransferase / synthase: hemDX (MCA3061).
(7) Uroporphyrinogen III <=> Coproporphyrinogen III. Uroporphyrinogen III <=> Coproporphyrinogen III + 4 CO2 (R03197, EC 4.1.1.37). Catalysed by uroporphyrinogen decarboxylase: hemE (MCA0332).
(8) Coproporphyrinogen III <=> Protoporphyrinogen IX. Coproporphyrinogen III + Oxygen <=> Protoporphyrinogen IX + 2 CO2 + 2 H2O (R03220, EC 1.3.3.3). Catalysed by coproporphyrinogen III oxidase: hemF (MCA2791). Alternatively: Coproporphyrinogen III + 2 S-Adenosyl-L-methionine <=> Protoporphyrinogen IX + 2 CO2 + 2 L-Methionine + 2 5'-Deoxyadenosine (R06895, EC 1.3.98.3). Catalysed by oxygen-independent coproporphyrinogen III oxidase: hemN (MCA0115).
(9) Protoporphyrinogen IX <=> Protoporphyrin. Protoporphyrinogen IX + 3 Acceptor <=> Protoporphyrin + 3 Reduced acceptor (R12605, EC 1.3.99.-). Catalysed by protoporphyrinogen IX oxidase: MCA1258.
(10) Protoporphyrin <=> Heme. Protoporphyrin + Fe2+ <=> Heme + 2 H+ (R00310, EC 4.98.1.1). Catalysed by protoporphyrin/coproporphyrin ferrochelatase: hemH (MCA1671).

## Glycolysis (Embden-Meyerhof pathway), glucose => pyruvate (module M00001, complete in this genome)
(1) alpha-D-Glucose <=> alpha-D-Glucose 6-phosphate. ATP + alpha-D-Glucose <=> ADP + alpha-D-Glucose 6-phosphate (R01786, EC 2.7.1.2). Catalysed by glucokinase: glk (MCA0561).
(2) alpha-D-Glucose 6-phosphate <=> D-Fructose 6-phosphate. Reaction R13199 (pgi), as in step 9 of module M00004.
(3) D-Fructose 6-phosphate <=> D-Fructose 1,6-bisphosphate. ATP + D-Fructose 6-phosphate <=> ADP + D-Fructose 1,6-bisphosphate (R00756, EC 2.7.1.11). Catalysed by ATP-dependent phosphofructokinase / diphosphate-dependent phosphofructokinase: MCA1251.
(4) D-Fructose 1,6-bisphosphate <=> Glycerone phosphate + D-Glyceraldehyde 3-phosphate (R01068, EC 4.1.2.13). Catalysed by fructose-bisphosphate aldolase, class II: fbaA-1 (MCA3041), fbaA-2 (MCA3047).
(5) Glycerone phosphate <=> D-Glyceraldehyde 3-phosphate. D-Glyceraldehyde 3-phosphate <=> Glycerone phosphate (R01015, EC 5.3.1.1). Catalysed by triosephosphate isomerase (TIM): tpiA (MCA0674).
(6) D-Glyceraldehyde 3-phosphate <=> 3-Phospho-D-glyceroyl phosphate. D-Glyceraldehyde 3-phosphate + Orthophosphate + NAD+ <=> 3-Phospho-D-glyceroyl phosphate + NADH + H+ (R01061, EC 1.2.1.12). Catalysed by glyceraldehyde 3-phosphate dehydrogenase (phosphorylating): gap (MCA2598).
(7) 3-Phospho-D-glyceroyl phosphate <=> 3-Phospho-D-glycerate. ATP + 3-Phospho-D-glycerate <=> ADP + 3-Phospho-D-glyceroyl phosphate (R01512, EC 2.7.2.3). Catalysed by phosphoglycerate kinase: pgk (MCA2021).
(8) 3-Phospho-D-glycerate <=> 2-Phospho-D-glycerate. 2-Phospho-D-glycerate <=> 3-Phospho-D-glycerate (R01518, EC 5.4.2.12). Catalysed by 2,3-bisphosphoglycerate-independent phosphoglycerate mutase: gpmA (MCA0753).
(9) 2-Phospho-D-glycerate <=> Phosphoenolpyruvate. 2-Phospho-D-glycerate <=> Phosphoenolpyruvate + H2O (R00658, EC 4.2.1.11). Catalysed by enolase 1/2/3: eno-1 (MCA1933), eno-2 (MCA2515).
(10) Phosphoenolpyruvate <=> Pyruvate. ATP + Pyruvate <=> ADP + Phosphoenolpyruvate (R00200, EC 2.7.1.40). Catalysed by pyruvate kinase: pyk (MCA2597).

## Citrate cycle (TCA cycle, Krebs cycle) (module M00009, complete in this genome)
(1) Acetyl-CoA + Oxaloacetate <=> Citrate. Citrate + CoA <=> Acetyl-CoA + H2O + Oxaloacetate (R00351, EC 2.3.3.1). Catalysed by citrate synthase: gltA (MCA0847).
(2) Citrate <=> Isocitrate. Citrate <=> cis-Aconitate + H2O (R01325, EC 4.2.1.3). Catalysed by aconitate hydratase 2 / 2-methylisocitrate dehydratase: MCA2485. Then: Isocitrate <=> cis-Aconitate + H2O (R01900, EC 4.2.1.3). Catalysed by aconitate hydratase 2 / 2-methylisocitrate dehydratase: MCA2485. Alternatively: Citrate <=> Isocitrate (R01324, EC 4.2.1.3). Catalysed by aconitate hydratase 2 / 2-methylisocitrate dehydratase: MCA2485.
(3) Isocitrate <=> 2-Oxoglutarate. Isocitrate + NAD+ <=> 2-Oxoglutarate + CO2 + NADH + H+ (R00709, EC 1.1.1.41). Catalysed by isocitrate dehydrogenase (NAD+): MCA3071.
(4) 2-Oxoglutarate + Enzyme N6-(lipoyl)lysine => [Dihydrolipoyllysine-residue succinyltransferase] S-succinyldihydrolipoyllysine. 2-Oxoglutarate + Thiamin diphosphate <=> 3-Carboxy-1-hydroxypropyl-ThPP + CO2 (R00621, EC 1.2.4.2). Catalysed by 2-oxoglutarate dehydrogenase E1 component: sucA (MCA1952). Then: 3-Carboxy-1-hydroxypropyl-ThPP + Enzyme N6-(lipoyl)lysine <=> [Dihydrolipoyllysine-residue succinyltransferase] S-succinyldihydrolipoyllysine + Thiamin diphosphate (R03316, EC 1.2.4.2). Catalysed by 2-oxoglutarate dehydrogenase E1 component: sucA. Alternatively: 2-Oxoglutarate + Enzyme N6-(lipoyl)lysine <=> [Dihydrolipoyllysine-residue succinyltransferase] S-succinyldihydrolipoyllysine + CO2 (R01700, EC 1.2.4.2). Catalysed by 2-oxoglutarate dehydrogenase E1 component: sucA.
(5) [Dihydrolipoyllysine-residue succinyltransferase] S-succinyldihydrolipoyllysine => Succinyl-CoA + Enzyme N6-(dihydrolipoyl)lysine. Succinyl-CoA + Enzyme N6-(dihydrolipoyl)lysine <=> CoA + [Dihydrolipoyllysine-residue succinyltransferase] S-succinyldihydrolipoyllysine (R02570, EC 2.3.1.61). Catalysed by 2-oxoglutarate dehydrogenase E2 component (dihydrolipoamide succinyltransferase): sucB (MCA1953).
(6) Enzyme N6-(dihydrolipoyl)lysine <=> Enzyme N6-(lipoyl)lysine. Enzyme N6-(dihydrolipoyl)lysine + NAD+ <=> Enzyme N6-(lipoyl)lysine + NADH + H+ (R07618, EC 1.8.1.4). Catalysed by dihydrolipoyl dehydrogenase: lpdA (MCA3002).
(7) Succinyl-CoA <=> Succinate. ATP + Succinate + CoA <=> ADP + Orthophosphate + Succinyl-CoA (R00405, EC 6.2.1.5). Catalysed by succinyl-CoA synthetase alpha subunit: sucD-1 (MCA0968); succinyl-CoA synthetase beta subunit: sucC-1 (MCA0967).
